Serinicoccus-marinus (paromita98/RECONSTRUCTION-OF-GENOME-SCALE-METABOLIC-MODEL): acetylene degradation
Organism: Serinicoccus marinus
22 reactions and 4 genes.

1. ATP:acetate phosphotransferase, EC 2.7.2.1
   ATP + Acetate ⇌ ADP + Acetylphosphate  (cytosol)
   Genes: NZ_CP043808_1_1576087_1575014

2. acetyl-CoA:phosphate acetyltransferase, EC 2.3.1.8
   Phosphate + Acetyl-CoA ⇌ CoA + Acetylphosphate  (cytosol)
   Genes: NZ_CP043808_1_1578219_1576183

3. Ethanol:NAD+ oxidoreductase, EC 1.1.1.1
   NAD + Ethanol ⇌ H+ + NADH + Acetaldehyde  (cytosol)

4. acetaldehyde:NAD+ oxidoreductase (CoA-acetylating), EC 1.2.1.10
   NAD + CoA + Acetaldehyde ⇌ H+ + NADH + Acetyl-CoA  (cytosol)

5. Glycerol:NAD+ oxidoreductase, EC 1.1.1.21, 1.1.1.139
   NAD + Glycerol ⇌ H+ + NADH + D-Glyceraldehyde  (cytosol)
   Genes: NZ_CP043808_1_1669640_1670455 or NZ_CP043808_1_2818949_2818134

6. butanal:NAD+ oxidoreductase (CoA-acylating), EC 1.2.1.10
   NAD + CoA + Butanal ⇌ H+ + NADH + Butyryl-CoA  (cytosol)

7. Retinol:NAD+ oxidoreductase, EC 1.1.1.1
   NAD + Retinol ⇌ H+ + NADH + Retinal  (cytosol)

8. Propane-1,3-diol:NAD+ 1-oxidoreductase, EC 1.1.1.1
   H+ + NADH + Propanal ⇌ NAD + Optal  (cytosol)

9. Phenylethylalcohol:NAD+ oxidoreductase, EC 1.1.1.1
   NAD + 2-phenylethanol ⇌ H+ + NADH + alpha-Tolualdehyde  (cytosol)

10. 4-Hydroxyphenylethanol:NAD+ oxidoreductase, EC 1.1.1.1
   NAD + Tyrosol ⇌ H+ + NADH + 4-Hydroxyphenylacetaldehyde  (cytosol)

11. rxn03282, EC 1.1.1.1
   NAD + 5beta-Cholestane-3alpha,7alpha,26-triol ⇌ H+ + NADH + 3alpha,7alpha-Dihydroxy-5beta-cholestan-26-al  (cytosol)

12. 3,4-Dihydroxyphenylethyleneglycol:NAD+ oxidoreductase, EC 1.1.1.1
   NAD + 3,4-Dihydroxyphenylethyleneglycol ⇌ H+ + NADH + 3,4-Dihydroxymandelaldehyde  (cytosol)

13. acetaldehyde hydro-lyase, EC 4.2.1.112
   H2O + Ethyne → Acetaldehyde  (cytosol)

14. 3-Methylbutanol:NAD(P) oxidoreductase, EC 1.1.1.1
   NAD + Isoamyl alcohol ⇌ H+ + NADH + 3-Methylbutanal  (cytosol)

15. 1-hydroxymethylnaphthalene:NAD+ oxidoreductase, EC 1.1.1.1
   NAD + 1-Naphthalenemethanol ⇌ H+ + NADH + 1-Naphthaldehyde  (cytosol)

16. (2-naphthyl)methanol:NAD+ oxidoreductase, EC 1.1.1.1
   NAD + (2-Naphthyl)methanol ⇌ H+ + NADH + 2-Naphthaldehyde  (cytosol)

17. Trichloroethanol:NAD+ oxidoreductase, EC 1.1.1.1
   H+ + NADH + Chloral hydrate → H2O + NAD + Trichloroethanol  (cytosol)

18. alcophosphamide:NAD+ oxidoreductase, EC 1.1.1.1
   H+ + NADH + Aldophosphamide ⇌ NAD + Alcophosphamide  (cytosol)

19. 2-phenyl-1,3-propanediol monocarbamate:NAD+ oxidoreductase, EC 1.1.1.1
   NAD + 2-Phenyl-1,3-propanediol monocarbamate ⇌ H+ + NADH + 3-Carbamoyl-2-phenylpropionaldehyde  (cytosol)

20. 4-hydroxy-5-phenyltetrahydro-1,3-oxazin-2-one:NAD+ oxidoreductase, EC 1.1.1.1
   NAD + 4-Hydroxy-5-phenyltetrahydro-1,3-oxazin-2-one ⇌ H+ + NADH + 5-Phenyl-1,3-oxazinane-2,4-dione  (cytosol)

21. trans-3-Chloro-2-propene-1-ol:NAD+ oxidoreductase, EC 1.1.1.1
   NAD + trans-3-Chloro-2-propene-1-ol ⇌ H+ + NADH + 3-Chloroallyl aldehyde  (cytosol)

22. cis-3-Chloro-2-propene-1-ol:NAD+ oxidoreductase, EC 1.1.1.1
   NAD + cis-3-Chloro-2-propene-1-ol ⇌ H+ + NADH + cis-3-Chloroallyl aldehyde  (cytosol)